Lysine degradation in an organism or community that the file does not name
Subsystem of metacyc_16_0_correct_with_REVERSE (sthiele/pyasp), a genome-scale metabolic model of an organism or community that the file does not name. It holds 4 reactions.
The model file names no subsystems; reactions are grouped by the subsystem or pathway that their identifiers have in BiGG, VMH, KEGG or MetaCyc, so a group may be only a fragment of its pathway.

1. L-2-Aminoadipate-6-semialdehyde:NAD+ 6-oxidoreductase (ALLYSINE-DEHYDROG-RXN)
   (S)-2-amino-6-oxohexanoate: C6H11NO3 + H2O: H2O + NAD+: C21H26N7O14P2 <-> 2 H+: H + 2-aminoadipate: C6H10NO4 + NADH: C21H27N7O14P2  (CCO-CYTOSOL)

2. 3-hydroxyacyl CoA reductase (RXN-11726)
   butanoyl-CoA: C25H38N7O17P3S + NADP+: C21H25N7O17P3 <-> crotonyl-CoA: C25H36N7O17P3S + NADPH: C21H26N7O17P3 + H+: H  (CCO-CYTOSOL)

3. N2-(D-1-carboxylethyl)-L-lysine:NADP+ oxidoreductase (D-LYSOPINE-DEHYDROGENASE-RXN)
   H2O: H2O + NADP+: C21H25N7O17P3 + N2-(D-1-Carboxyethyl)-L-lysine: C9H18N2O4 <-> H+: H + NADPH: C21H26N7O17P3 + pyruvate: C3H3O3 + L-lysine: C6H15N2O2  (CCO-CYTOSOL)

4. D-2,6-Diaminohexanoic acid 5,6-aminomutase (D-LYSINE-56-AMINOMUTASE-RXN)
   D-lysine: C6H15N2O2 <-> 2,5-diaminohexanoate: C6H15N2O2  (CCO-CYTOSOL)